Lactobacillus parabuchneri strain FAM23167 (Tjmoutinho/Lactobacillus): Drug metabolism - cytochrome P450
Organism: Lentilactobacillus parabuchneri
3 reactions and 5 genes.
The model file names no subsystems; reactions are grouped by the subsystem or pathway that their identifiers have in BiGG, VMH, KEGG or MetaCyc, so a group may be only a fragment of its pathway.

- NAD + 4-Hydroxy-5-phenyltetrahydro-1,3-oxazin-2-one <-> NADH + H+ + 5-Phenyl-1,3-oxazinane-2,4-dione in the cytosol. 4-hydroxy-5-phenyltetrahydro-1,3-oxazin-2-one:NAD+ oxidoreductase (EC 1.1.1.1), encoded by 152331_._27_._peg_._1190 or 152331_._27_._peg_._1563 or 152331_._27_._peg_._1975 or 152331_._27_._peg_._2317 or 152331_._27_._peg_._97.
- NADH + H+ + Aldophosphamide <-> NAD + Alcophosphamide in the cytosol. alcophosphamide:NAD+ oxidoreductase (EC 1.1.1.1), encoded by 152331_._27_._peg_._1190 or 152331_._27_._peg_._1563 or 152331_._27_._peg_._1975 or 152331_._27_._peg_._2317 or 152331_._27_._peg_._97.
- NAD + 2-Phenyl-1,3-propanediol monocarbamate <-> NADH + H+ + 3-Carbamoyl-2-phenylpropionaldehyde in the cytosol. 2-phenyl-1,3-propanediol monocarbamate:NAD+ oxidoreductase (EC 1.1.1.1), encoded by 152331_._27_._peg_._1190 or 152331_._27_._peg_._1563 or 152331_._27_._peg_._1975 or 152331_._27_._peg_._2317 or 152331_._27_._peg_._97.